L-valine degradation III (oxidative Stickland reaction) in an organism or community that the file does not name
Subsystem of GCA_900106755.1 (dienerlab/2026_strain_course), a genome-scale metabolic model of an organism or community that the file does not name. It holds 3 reactions and 1 gene.

1. L-Leucine:2-oxoglutarate aminotransferase, EC 2.6.1.42
   2-Oxoglutarate + L-Leucine <-> L-Glutamate + 4MOP  (cytosol)
   Genes: FNNN01000001_1_297

2. L-Valine:2-oxoglutarate aminotransferase, EC 2.6.1.42
   2-Oxoglutarate + L-Valine <-> L-Glutamate + 3-Methyl-2-oxobutanoate  (cytosol)
   Genes: FNNN01000001_1_297

3. L-Isoleucine:2-oxoglutarate aminotransferase, EC 2.6.1.42
   2-Oxoglutarate + L-Isoleucine <-> L-Glutamate + 3MOP  (cytosol)
   Genes: FNNN01000001_1_297